Gut microbiome atlas model msp_0276: Reactions with no subsystem (part 1 of 2)
Organism: Flavonifractor sp. An10 (metagenomic species pangenome msp_0276)
405 reactions.

1. CoA:NAD+ oxidoreductase (rxn00067), EC 1.8.1.14
   NADH + H+ + CoA-disulfide → NAD + 2 CoA  (cytosol)

2. Triphosphate phosphohydrolase (rxn00106), EC 3.6.1.25, 3.6.1.1
   Phosphate + PPi → H2O + Triphosphate  (cytosol)

3. ATP:polyphosphate phosphotransferase (rxn00104), EC 2.7.4.1
   ADP + H+ + Triphosphate → ATP + PPi  (cytosol)

4. adenylate kinase (Inorganic triphosphate) (rxn10052), EC 2.7.4.3
   AMP + H+ + Triphosphate ⇌ ADP + PPi  (cytosol)

5. Adenosine 3',5'-bisphosphate 3'(2')-phosphohydrolase (rxn00137), EC 3.1.3.7
   H2O + Adenosine 3-5-bisphosphate → Phosphate + AMP + H+  (cytosol)

6. S-Adenosyl-L-homocysteine aminohydrolase (rxn00142), EC 3.5.4.28
   NH3 + S-Inosyl-L-homocysteine → H2O + S-Adenosyl-homocysteine + H+  (cytosol)

7. S-Adenosyl-L-methionine:uroporphyrin-III C-methyltransferase (rxn02776), EC 2.1.1.107
   2 S-Adenosyl-L-methionine + 2 H+ + Uroporphyrin III ⇌ 2 S-Adenosyl-homocysteine + Sirohydrochlorin  (cytosol)

8. S-adenosyl-L-methionine:cobalt-factor-II C20-methyltransferase (rxn04046), EC 2.1.1.151
   S-Adenosyl-L-methionine + Cobalt-precorrin 2 ⇌ S-Adenosyl-homocysteine + H+ + Cobalt-precorrin 3  (cytosol)

9. uroporphyrinogen methyltransferase (rxn09557), EC 2.1.1.107
   2 S-Adenosyl-L-methionine + UroporphyrinogenIII ⇌ 2 S-Adenosyl-homocysteine + 4 H+ + Sirohydrochlorin  (cytosol)

10. S-adenosyl-L-methionine:dTDP-3-amino-3,4,6-trideoxy-D-glucoseN-methyltransferase (dTDP-D-desosamine-forming) (rxn14328), EC 2.1.1.-
   2 S-Adenosyl-L-methionine + dTDP-3-amino-3,4,6-trideoxy-D-glucose ⇌ 2 S-Adenosyl-homocysteine + dTDP-alpha-D-desosamine  (cytosol)

11. sirohydrochlorin ferrochelatase (rxn12221)
   Fe2+ + Sirohydrochlorin ⇌ 2 H+ + Siroheme  (cytosol)

12. Biomass_Bacteria
   54.613 H2O + 59.98 ATP + 0.001787 NAD + 4.5e-05 NADH + 0.000335 NADPH + 0.000112 NADP + 0.000168 CoA + 0.01128 NH3 + 0.000223 FAD + 0.000223 Pyridoxal phosphate + 0.000223 S-Adenosyl-L-methionine + 0.000279 Acetyl-CoA + 0.2557 L-Glutamate + 0.000223 Heme + 0.003008 Mn2+ + 0.5953 Glycine + 0.003008 Zn2+ + 0.4991 L-Alanine + 0.2091 GTP + 0.3334 L-Lysine + 0.2342 L-Aspartate + 0.000223 GSH + 0.00376 Sulfate + 0.2874 L-Arginine + 0.1298 CTP + 0.2557 L-Glutamine + 0.2097 L-Serine + 0.000223 TPP + 0.003008 Cu2+ + 0.1493 L-Methionine + 0.1401 UTP + 0.004512 Ca2+ + 0.05523 L-Tryptophan + 0.18 L-Phenylalanine + 0.134 L-Tyrosine + 3.1e-05 Malonyl-CoA + 9.8e-05 Succinyl-CoA + 0.08899 L-Cysteine + 0.000223 Tetrahydrofolate + 0.004512 Cl- + 0.4378 L-Leucine + 0.02481 dATP + 0.03327 Putrescine + 0.0921 L-Histidine + 0.000223 5-10-Methylenetetrahydrofolate + 0.2148 L-Proline + 0.2342 L-Asparagine + 0.003008 Co2+ + 0.4119 L-Valine + 0.2465 L-Threonine + 0.000223 10-Formyltetrahydrofolate + 0.000223 Chorismate + 0.000223 Riboflavin + 0.02561 dGTP + 0.007519 Mg + 0.006744 Spermidine + 0.2823 L-Isoleucine + 0.000223 5-Methyltetrahydrofolate + 0.02561 dCTP + 0.02481 TTP + 0.000223 Siroheme + 5.5e-05 Bactoprenyl diphosphate + 0.006767 Fe2+ + 0.006767 fe3 + 0.001345 two linked disacharide tripeptide murein units (uncrosslinked, middle of chain) + 0.000605 two disacharide linked murein units, tripeptide crosslinked tetrapeptide (A2pm->D-ala) (middle of chain) + 0.005381 two linked disacharide tetrapeptide murein units (uncrosslinked, middle of chain) + 0.005448 two disacharide linked murein units, tetrapeptide corsslinked tetrapeptide (A2pm->D-ala) (middle of chain) + 0.000673 three disacharide linked murein units (tetrapeptide crosslinked tetrapeptide (A2pm->D-ala) & tetrapeptide corsslinked tetrapeptide (A2pm->D-ala)) (middle of chain) → 59.81 ADP + 58.8062 Phosphate + 0.7498 PPi + 59.81 H+ + Biomass  (cytosol)

13. 2,3-Diaminopropionate ammonia-lyase (rxn00144), EC 4.3.1.15
   H2O + H+ + 2,3-Diaminopropionate → 2 NH3 + Pyruvate  (cytosol)

14. Cystathionine L-homocysteine-lyase (deaminating) (rxn00950), EC 4.4.1.8
   H2O + Cystathionine ⇌ NH3 + Pyruvate + Homocysteine  (cytosol)

15. 2-Acetolactate pyruvate-lyase (carboxylating) (rxn02185), EC 2.2.1.6
   TPP + ALCTT ⇌ Pyruvate + 2-Hydroxyethyl-ThPP  (cytosol)

16. rxn05938, EC 1.2.7.1
   CoA + Pyruvate + Oxidizedferredoxin → CO2 + Acetyl-CoA + H+ + Reducedferredoxin  (cytosol)

17. Acetyl-CoA:citrate CoA-transferase (rxn00972), EC 2.8.3.10
   Acetyl-CoA + Citrate ⇌ Acetate + (3S)-Citryl-CoA  (cytosol)

18. O-Acetylhomoserine succinate-lyase (adding cysteine) (rxn03382), EC 2.5.1.48
   Selenocysteine + O-Acetylhomoserine ⇌ Acetate + H+ + Selenocystathionine  (cytosol)

19. Acyl-CoA:acetate CoA-transferase (rxn05833), EC 2.8.3.8
   Acetate + Acyl-CoA ⇌ Acetyl-CoA + Alkanate  (cytosol)

20. Acetyl-CoA:maltose O-acetyltransferase (rxn01133), EC 2.3.1.79
   Acetyl-CoA + Maltose → CoA + Acetyl-maltose  (cytosol)

21. Acetyl-CoA:chloramphenicol O3-acetyltransferase (rxn02199), EC 2.3.1.28
   Acetyl-CoA + Chloramphenicol → CoA + Chloramphenicol 3-acetate  (cytosol)

22. Acyl-CoA:beta-D-galactoside 6-acetyltransferase (rxn06190), EC 2.3.1.18
   Acetyl-CoA + beta-D-Galactoside → CoA + 6-Acetyl-beta-D-galactoside  (cytosol)

23. Acetyl-CoA:carbon-dioxide ligase (ADP-forming) (rxn06673), EC 6.4.1.2
   Acetyl-CoA + Carboxybiotin-carboxyl-carrier protein → Malonyl-CoA + Holo-[carboxylase]  (cytosol)

24. biotin-carboxyl-carrier-protein:carbon-dioxide ligase (ADP-forming) (rxn06672), EC 6.3.4.14
   ATP + H2CO3 + Holo-[carboxylase] ⇌ ADP + Phosphate + H+ + Carboxybiotin-carboxyl-carrier protein  (cytosol)

25. D-glucose O-acetyltransferase (rxn08607), EC 2.3.1.79
   Acetyl-CoA + D-Glucose → CoA + 6-Acetyl-D-glucose  (cytosol)

26. Acetyl-CoA:hexanoate-CoA transferase (rxn08733), EC 2.8.3.8
   Acetyl-CoA + Hexanoate ⇌ Acetate + Hexanoyl-CoA  (cytosol)

27. acetyl-CoA:phosphinothricin N-acetyltransferase (rxn14279), EC 2.3.1.183
   Acetyl-CoA + Phosphinothricin ⇌ CoA + N-Acetylphinothricin  (cytosol)

28. Selenocystathionine Lysteine-lyase (deaminating) (rxn03374), EC 4.4.1.1
   H2O + Selenocystathionine ⇌ NH3 + 2-Oxobutyrate + Selenocysteine  (cytosol)

29. (S)-2-Aceto-2-hydroxybutanoate pyruvate-lyase (carboxylating) (rxn03194), EC 2.2.1.6
   2-Oxobutyrate + 2-Hydroxyethyl-ThPP → TPP + 2-Aceto-2-hydroxybutanoate  (cytosol)

30. D-xylulose-5-phosphate:thiamin diphosphate (rxn04676), EC 2.2.1.1, 2.2.1.3
   TPP + D-Xylulose5-phosphate ⇌ Glyceraldehyde3-phosphate + 2-(1,2-Dihydroxyethyl)-TPP  (cytosol)

31. D-Sedoheptulose-7-phosphate:thiamin diphosphate (rxn04678), EC 2.2.1.1
   TPP + Sedoheptulose7-phosphate ⇌ ribose-5-phosphate + 2-(1,2-Dihydroxyethyl)-TPP  (cytosol)

32. thiamin diphosphatase, extracellular (rxn09632), EC 3.1.3.2
   2 H2O + TPP → 2 Phosphate + 2 H+ + Thiamin  (cytosol)

33. 2-oxobutanoate:ferredoxin 2-oxidoreductase (CoA-propionylating) (rxn05940), EC 1.2.7.1, 1.2.7.2
   CoA + 2-Oxobutyrate + Oxidizedferredoxin ⇌ CO2 + H+ + Propionyl-CoA + Reducedferredoxin  (cytosol)

34. L-Glutamate:ferredoxin oxidoreductase (transaminating) (rxn05760), EC 1.4.7.1
   2 L-Glutamate + Oxidizedferredoxin ⇌ 2-Oxoglutarate + L-Glutamine + 2 H+ + Reducedferredoxin  (cytosol)

35. 4-Hydroxy-L-glutamate:2-oxoglutarate aminotransferase (rxn02339), EC 2.6.1.23, 2.6.1.1
   2-Oxoglutarate + 4-Hydroxy-L-glutamate ⇌ L-Glutamate + 4-Hydroxy-2-oxoglutarate  (cytosol)

36. (5-Glutamyl)-peptide:amino-acid 5-glutamyltransferase (rxn02792), EC 2.3.2.2
   L-Glutamate + H+ + L-3-Cyanoalanine → H2O + CO2 + gamma-Glutamyl-3-aminopropiononitrile  (cytosol)

37. (5-Glutamyl)-peptide:amino-acid 5-glutamyltransferase (rxn06528), EC 2.3.2.2
   H2O + R-S-Glutathione ⇌ L-Glutamate + R-S-Alanylglycine  (cytosol)

38. D-Lysine:2-oxoglutarate aminotransferase (rxn11943), EC 2.6.1.21
   2-Oxoglutarate + D-Lysine ⇌ L-Glutamate + 2-Oxo-6-aminocaproate  (cytosol)

39. Oxalosuccinate:NADP+ oxidoreductase (decarboxylating) (rxn05794), EC 1.1.1.42
   NADPH + CO2 + 2-Oxoglutarate → NADP + 2 H+ + Oxalosuccinate  (cytosol)

40. 2-oxoglutarate synthase (rev) (rxn05939), EC 1.2.7.3
   CO2 + H+ + Succinyl-CoA + Reducedferredoxin ⇌ CoA + 2-Oxoglutarate + Oxidizedferredoxin  (cytosol)

41. rxn11732, EC 1.1.1.95
   NADH + 2-Oxoglutarate + H+ → NAD + 2-Hydroxyglutarate  (cytosol)

42. Reduced ferredoxin:H+ oxidoreductase (rxn05759), EC 1.12.7.2
   2 Oxidizedferredoxin + H2 → 2 H+ + 2 Reducedferredoxin  (cytosol)

43. Ferredoxin:NADP+ oxidoreductase (rxn05937), EC 1.18.1.2
   NADP + H+ + Reducedferredoxin ⇌ NADPH + Oxidizedferredoxin  (cytosol)

44. Ferredoxin:NAD oxidoreductase (rxn06990), EC 1.18.1.3
   NADH + Oxidizedferredoxin → NAD + H+ + Reducedferredoxin  (cytosol)

45. PDH2 (rxn10951), EC 1.2.7.1
   CoA + Pyruvate + FMN + H+ → CO2 + Acetyl-CoA + FMNH2  (cytosol)

46. TMDSf (rxn11007), EC 2.1.1.45
   5-10-Methylenetetrahydrofolate + dUMP + FMNH2 ⇌ FMN + Tetrahydrofolate + dTMP  (cytosol)

47. 5,6,7,8-Tetrahydrofolate:NAD+ oxidoreductase (rxn00685), EC 1.5.1.3
   NAD + Tetrahydrofolate → NADH + 3 H+ + Folate  (cytosol)

48. 5,6,7,8-Tetrahydrofolate:NADP+ oxidoreductase (rxn00687), EC 1.5.1.3
   NADP + Tetrahydrofolate → NADPH + 3 H+ + Folate  (cytosol)

49. glycine-cleavage system (lipoamide) irreversible, mitochondrial (rxn09498), EC 2.1.2.10
   Tetrahydrofolate + S-aminomethyldihydrolipoamide ⇌ NH3 + 5-10-Methylenetetrahydrofolate + Dihydrolipoamide  (cytosol)

50. 5-Methyltetrahyfrofolate:(acceptor) oxidoreductase (rxn00909), EC 1.5.1.20, 1.7.99.5
   5-10-Methylenetetrahydrofolate + FADH2 ⇌ FAD + 5-Methyltetrahydrofolate  (cytosol)

51. 5,10-Methylenetetrahydrofolate:tRNA-UpsiC (rxn06459), EC 2.1.1.74
   5-10-Methylenetetrahydrofolate + FADH2 + tRNA UpsiC → FAD + Tetrahydrofolate + tRNA TpsiC  (cytosol)

52. Dihydrolipoamide:NAD+ oxidoreductase (rxn01241), EC 1.8.1.4
   NAD + Dihydrolipoamide ⇌ NADH + H+ + Lipoamide  (cytosol)

53. glycine-cleavage complex (lipoamide), mitochondrial (rxn09499), EC 1.4.4.2
   Glycine + H+ + Lipoamide ⇌ CO2 + S-aminomethyldihydrolipoamide  (cytosol)

54. rxn90004, EC 2.7.1.40
   Pyruvate + dCTP ⇌ Phosphoenolpyruvate + dCDP  (cytosol)

55. CTP:pyruvate O2-phosphotransferase (rxn00411), EC 2.7.1.40
   Phosphoenolpyruvate + CDP → Pyruvate + CTP  (cytosol)

56. rxn90005, EC 2.7.1.40
   Pyruvate + TTP ⇌ Phosphoenolpyruvate + dTDP  (cytosol)

57. UTP:pyruvate O2-phosphotransferase (rxn00460), EC 2.7.1.40
   UDP + Phosphoenolpyruvate → Pyruvate + UTP  (cytosol)

58. UTP:D-fructose-6-phosphate 1-phosphotransferase (rxn00556), EC 2.7.1.11
   UTP + D-fructose-6-phosphate → UDP + D-fructose-1,6-bisphosphate  (cytosol)

59. UTP:Sedoheptulose 7-phosphate 1-phosphotransferase (rxn01347), EC 2.7.1.11
   UTP + Sedoheptulose7-phosphate → UDP + Sedoheptulose 1,7-bisphosphate  (cytosol)

60. UDP-N-acetylglucosamine diphosphorylase (rxn09486), EC 2.7.7.23
   UTP + N-Acetyl-D-glucosamine1-phosphate ⇌ PPi + UDP-N-acetyl-D-galactosamine  (cytosol)

61. UDP-N-acetyl-D-galactosamine pyrophosphohydrolase (periplasm) (rxn09340), EC 3.6.1.45
   H2O + UDP-N-acetyl-D-galactosamine → UMP + N-Acetyl-D-galactosamine 1-phosphate  (cytosol)

62. UDPMurAc(oyl-L-Ala-D-gamma-Glu-L-Lys-D-Ala-D-Ala):undecaprenyl- (rxn03902), EC 2.7.8.13
   Undecaprenylphosphate + UDP-N-acetylmuramoyl-L-alanyl-D-glutamyl-L-lysyl-D-alanyl-D-alanine ⇌ UMP + N-acetylmuramoyl-L-alanyl-D-glutamyl-L-lysyl-D-alanyl-D-alanine-diphosphoundecaprenol  (cytosol)

63. UDP-N-acetylglucosamine-N-acetylmuramyl-(pentapeptide)pyrophosphoryl-undecaprenol N-acetylglucosamine transferase (rxn03405), EC 2.4.1.227
   UDP-N-acetylglucosamine + N-acetylmuramoyl-L-alanyl-D-glutamyl-L-lysyl-D-alanyl-D-alanine-diphosphoundecaprenol ⇌ UDP + Undecaprenyl-diphospho-N-acetylmuramoyl-(N-acetylglucosamine)-L-alanyl-D-glutamyl-L-lysyl-D-alanyl-D-alanine  (cytosol)

64. Undecaprenyl-diphospho-N-acetylmuramoyl-(N-acetylglucosamine)- (rxn03406), EC 6.3.1.2
   ATP + NH3 + Undecaprenyl-diphospho-N-acetylmuramoyl-(N-acetylglucosamine)-L-alanyl-D-glutamyl-L-lysyl-D-alanyl-D-alanine → ADP + Phosphate + H+ + Undecaprenyl-diphospho-N-acetylmuramoyl-(N-acetylglucosamine)-L-alanyl-D-glutaminyl-L-lysyl-D-alanyl-D-alanine  (cytosol)

65. mevalonate kinase (utp) (rxn09614), EC 2.7.1.36
   UTP + Mevalonic acid → UDP + 5-phosphomevalonate  (cytosol)

66. ITP:pyruvate O2-phosphotransferase (rxn00517), EC 2.7.1.40
   Phosphoenolpyruvate + IDP → Pyruvate + ITP  (cytosol)

67. ITP:D-fructose-6-phosphate 1-phosphotransferase (rxn00557), EC 2.7.1.11
   ITP + D-fructose-6-phosphate → IDP + D-fructose-1,6-bisphosphate  (cytosol)

68. adentylate kinase (ITP) (rxn08067), EC 2.7.4.3
   AMP + ITP ⇌ ADP + IDP  (cytosol)

69. ITP:Sedoheptulose 7-phosphate 1-phosphotransferase (rxn01348), EC 2.7.1.11
   ITP + Sedoheptulose7-phosphate → IDP + Sedoheptulose 1,7-bisphosphate  (cytosol)

70. CTP:D-fructose-6-phosphate 1-phosphotransferase (rxn00554), EC 2.7.1.11
   CTP + D-fructose-6-phosphate → CDP + D-fructose-1,6-bisphosphate  (cytosol)

71. CTP:Sedoheptulose 7-phosphate 1-phosphotransferase (rxn01346), EC 2.7.1.11
   CTP + Sedoheptulose7-phosphate → CDP + Sedoheptulose 1,7-bisphosphate  (cytosol)

72. CDP-diacylglycerol synthetase (n-C12:0) (rxn08306), EC 2.7.7.41
   CTP + 1,2-didodecanoyl-sn-glycerol 3-phosphate ⇌ PPi + CDP-1,2-didodecanoylglycerol  (cytosol)

73. Phosphatidylglycerol synthase (n-C12:0) (rxn09108), EC 2.7.8.5
   Glycerol-3-phosphate + CDP-1,2-didodecanoylglycerol ⇌ CMP + Phosphatidylglycerophosphate didodecanoyl  (cytosol)

74. Phosphatidylserine syntase (n-C12:0) (rxn09205), EC 2.7.8.8
   L-Serine + CDP-1,2-didodecanoylglycerol → CMP + H+ + phosphatidylserine didodecanoyl  (cytosol)

75. Phosphatidylserine decarboxylase (n-C12:0) (rxn09197), EC 4.1.1.65
   2 H+ + phosphatidylserine didodecanoyl ⇌ CO2 + phosphatidylethanolamine didodecanoyl  (cytosol)

76. CDP-diacylglycerol synthetase (n-C14:0) (rxn08307), EC 2.7.7.41
   CTP + 1,2-ditetradecanoyl-sn-glycerol 3-phosphate ⇌ PPi + CDP-1,2-ditetradecanoylglycerol  (cytosol)

77. Phosphatidylglycerol synthase (n-C14:0) (rxn09109), EC 2.7.8.5
   Glycerol-3-phosphate + CDP-1,2-ditetradecanoylglycerol ⇌ CMP + Phosphatidylglycerophosphate ditetradecanoyl  (cytosol)

78. Phosphatidylserine syntase (n-C14:0) (rxn09206), EC 2.7.8.8
   L-Serine + CDP-1,2-ditetradecanoylglycerol → CMP + H+ + phosphatidylserine ditetradecanoyl  (cytosol)

79. Phosphatidylserine decarboxylase (n-C14:0) (rxn09198), EC 4.1.1.65
   2 H+ + phosphatidylserine ditetradecanoyl ⇌ CO2 + phosphatidylethanolamine ditetradecanoyl  (cytosol)

80. CDP-diacylglycerol synthetase (n-C14:1) (rxn08308), EC 2.7.7.41
   CTP + 1,2-ditetradec-7-enoyl-sn-glycerol 3-phosphate ⇌ PPi + CDP-1,2-ditetradec-7-enoylglycerol  (cytosol)

81. Phosphatidylglycerol synthase (n-C14:1) (rxn09110), EC 2.7.8.5
   Glycerol-3-phosphate + CDP-1,2-ditetradec-7-enoylglycerol ⇌ CMP + Phosphatidylglycerophosphate ditetradec-7-enoyl  (cytosol)

82. Phosphatidylserine syntase (n-C14:1) (rxn09207), EC 2.7.8.8
   L-Serine + CDP-1,2-ditetradec-7-enoylglycerol → CMP + H+ + phosphatidylserine ditetradec-7-enoyl  (cytosol)

83. Phosphatidylserine decarboxylase (n-C14:1) (rxn09199), EC 4.1.1.65
   2 H+ + phosphatidylserine ditetradec-7-enoyl ⇌ CO2 + phosphatidylethanolamine ditetradec-7-enoyl  (cytosol)

84. CDP-diacylglycerol synthetase (n-C16:0) (rxn08309), EC 2.7.7.41
   CTP + 1,2-dihexadecanoyl-sn-glycerol 3-phosphate ⇌ PPi + CDP-1,2-dihexadecanoylglycerol  (cytosol)

85. Phosphatidylglycerol synthase (n-C16:0) (rxn09111), EC 2.7.8.5
   Glycerol-3-phosphate + CDP-1,2-dihexadecanoylglycerol → CMP + Phosphatidylglycerophosphate dihexadecanoyl  (cytosol)

86. Phosphatidylserine syntase (n-C16:0) (rxn09208), EC 2.7.8.8
   L-Serine + CDP-1,2-dihexadecanoylglycerol → CMP + H+ + phosphatidylserine dihexadecanoyl  (cytosol)

87. Phosphatidylserine decarboxylase (n-C16:0) (rxn09200), EC 4.1.1.65
   2 H+ + phosphatidylserine dihexadecanoyl ⇌ CO2 + phosphatidylethanolamine dihexadecanoyl  (cytosol)

88. CDP-diacylglycerol synthetase (n-C16:1) (rxn08310), EC 2.7.7.41
   CTP + 1,2-dihexadec-9-enoyl-sn-glycerol 3-phosphate ⇌ PPi + CDP-1,2-dihexadec-9-enoylglycerol  (cytosol)

89. Phosphatidylglycerol synthase (n-C16:1) (rxn09112), EC 2.7.8.5
   Glycerol-3-phosphate + CDP-1,2-dihexadec-9-enoylglycerol ⇌ CMP + Phosphatidylglycerophosphate dihexadec-9-enoyl  (cytosol)

90. Phosphatidylserine syntase (n-C16:1) (rxn09209), EC 2.7.8.8
   L-Serine + CDP-1,2-dihexadec-9-enoylglycerol → CMP + H+ + phosphatidylserine dihexadec-9-enoyl  (cytosol)

91. Phosphatidylserine decarboxylase (n-C16:1) (rxn09201), EC 4.1.1.65
   2 H+ + phosphatidylserine dihexadec-9-enoyl ⇌ CO2 + phosphatidylethanolamine dihexadec-9enoyl  (cytosol)

92. CDP-diacylglycerol synthetase (n-C18:0) (rxn08311), EC 2.7.7.41
   CTP + 1,2-dioctadecanoyl-sn-glycerol 3-phosphate ⇌ PPi + CDP-1,2-dioctadecanoylglycerol  (cytosol)

93. Phosphatidylglycerol synthase (n-C18:0) (rxn09113), EC 2.7.8.5
   Glycerol-3-phosphate + CDP-1,2-dioctadecanoylglycerol ⇌ CMP + Phosphatidylglycerophosphate dioctadecanoyl  (cytosol)

94. Phosphatidylserine syntase (n-C18:0) (rxn09210), EC 2.7.8.8
   L-Serine + CDP-1,2-dioctadecanoylglycerol → CMP + H+ + phosphatidylserine dioctadecanoyl  (cytosol)

95. Phosphatidylserine decarboxylase (n-C18:0) (rxn09202), EC 4.1.1.65
   2 H+ + phosphatidylserine dioctadecanoyl ⇌ CO2 + phosphatidylethanolamine dioctadecanoyl  (cytosol)

96. CDP-diacylglycerol synthetase (n-C18:1) (rxn08312), EC 2.7.7.41
   CTP + 1,2-dioctadec-11-enoyl-sn-glycerol 3-phosphate ⇌ PPi + CDP-1,2-dioctadec-11-enoylglycerol  (cytosol)

97. Phosphatidylglycerol synthase (n-C18:1) (rxn09114), EC 2.7.8.5
   Glycerol-3-phosphate + CDP-1,2-dioctadec-11-enoylglycerol ⇌ CMP + Phosphatidylglycerophosphate dioctadec-11-enoyl  (cytosol)

98. Phosphatidylserine syntase (n-C18:1) (rxn09211), EC 2.7.8.8
   L-Serine + CDP-1,2-dioctadec-11-enoylglycerol → CMP + H+ + phosphatidylserine dioctadec-11-enoyl  (cytosol)

99. Phosphatidylserine decarboxylase (n-C18:1) (rxn09203), EC 4.1.1.65
   2 H+ + phosphatidylserine dioctadec-11-enoyl ⇌ CO2 + phosphatidylethanolamine dioctadec-11-enoyl  (cytosol)

100. ribonucleoside-triphosphate reductase (CTP) (flavodoxin) (rxn09237)
   CTP + flavodoxin (reduced) ⇌ H2O + dCTP + flavodoxin (oxidized)  (cytosol)

101. flavodoxin reductase (NADPH) (rxn08519), EC 1.18.1.2
   NADPH + H+ + flavodoxin (oxidized) ⇌ NADP + flavodoxin (reduced)  (cytosol)

102. ribonucleoside-triphosphate reductase (ATP) (flavodoxin) (rxn09235)
   ATP + flavodoxin (reduced) ⇌ H2O + dATP + flavodoxin (oxidized)  (cytosol)

103. rxn90003, EC 2.7.2.3
   H+ + dATP + 3-Phosphoglycerate ⇌ dADP + 1,3-Bisphospho-D-glycerate  (cytosol)

104. rxn90002, EC 2.7.2.3
   H+ + 3-Phosphoglycerate + dGTP ⇌ 1,3-Bisphospho-D-glycerate + dGDP  (cytosol)

105. phosphopantothenate-cysteine ligase (rxn10003), EC 6.3.2.5
   CTP + L-Cysteine + 4-phosphopantothenate → Phosphate + H+ + CDP + (R)-4'-Phosphopantothenoyl-L-cysteine  (cytosol)

106. isoheptadecanoyl-phosphatidate cytidylyltransferase (rxn10220), EC 2.7.7.41
   CTP + 1,2-diisoheptadecanoyl-sn-glycerol 3-phosphate ⇌ PPi + CDP-1,2-diisoheptadecanoylglycerol  (cytosol)

107. isoheptadecanoyl-CDPdiacylglycerol-serine O-phosphatidyltransferase (rxn10226), EC 2.7.8.8
   L-Serine + CDP-1,2-diisoheptadecanoylglycerol → CMP + H+ + Diisoheptadecanoylphosphatidylserine  (cytosol)

108. isoheptadecanoyl-CDPdiacylglycerol:sn-glycerol-3-phosphate 3-phosphatidyltransferase (rxn10259), EC 2.7.8.5
   Glycerol-3-phosphate + CDP-1,2-diisoheptadecanoylglycerol → CMP + Diisoheptadecanoylphosphatidylglycerophosphate  (cytosol)

109. anteisoheptadecanoyl-phosphatidate cytidylyltransferase (rxn10221), EC 2.7.7.41
   CTP + 1,2-dianteisoheptadecanoyl-sn-glycerol 3-phosphate ⇌ PPi + CDP-1,2-dianteisoheptadecanoylglycerol  (cytosol)

110. anteisoheptadecanoyl-CDPdiacylglycerol-serine O-phosphatidyltransferase (rxn10227), EC 2.7.8.8
   L-Serine + CDP-1,2-dianteisoheptadecanoylglycerol → CMP + H+ + Dianteisoheptadecanoylphosphatidylserine  (cytosol)

111. anteisoheptadecanoyl-CDPdiacylglycerol:sn-glycerol-3-phosphate 3-phosphatidyltransferase (rxn10260), EC 2.7.8.5
   Glycerol-3-phosphate + CDP-1,2-dianteisoheptadecanoylglycerol → CMP + Dianteisoheptadecanoylphosphatidylglycerophosphate  (cytosol)

112. isotetradecanoyl-phosphatidate cytidylyltransferase (rxn10222), EC 2.7.7.41
   CTP + 1,2-diisotetradecanoyl-sn-glycerol 3-phosphate ⇌ PPi + CDP-1,2-diisotetradecanoylglycerol  (cytosol)

113. isotetradecanoyl-CDPdiacylglycerol-serine O-phosphatidyltransferase (rxn10228), EC 2.7.8.8
   L-Serine + CDP-1,2-diisotetradecanoylglycerol → CMP + H+ + Diisotetradecanoylphosphatidylserine  (cytosol)

114. isotetradecanoyl-CDPdiacylglycerol:sn-glycerol-3-phosphate 3-phosphatidyltransferase (rxn10261), EC 2.7.8.5
   Glycerol-3-phosphate + CDP-1,2-diisotetradecanoylglycerol → CMP + Diisotetradecanoylphosphatidylglycerophosphate  (cytosol)

115. isopentadecanoyl-phosphatidate cytidylyltransferase (rxn10223), EC 2.7.7.41
   CTP + 1,2-diisopentadecanoyl-sn-glycerol 3-phosphate ⇌ PPi + CDP-1,2-diisopentadecanoylglycerol  (cytosol)

116. isopentadecanoyl-CDPdiacylglycerol-serine O-phosphatidyltransferase (rxn10229), EC 2.7.8.8
   L-Serine + CDP-1,2-diisopentadecanoylglycerol → CMP + H+ + Diisopentadecanoylphosphatidylserine  (cytosol)

117. isopentadecanoyl-CDPdiacylglycerol:sn-glycerol-3-phosphate 3-phosphatidyltransferase (rxn10262), EC 2.7.8.5
   Glycerol-3-phosphate + CDP-1,2-diisopentadecanoylglycerol → CMP + Diisopentadecanoylphosphatidylglycerophosphate  (cytosol)

118. anteisopentadecanoyl-phosphatidate cytidylyltransferase (rxn10224), EC 2.7.7.41
   CTP + 1,2-dianteisopentadecanoyl-sn-glycerol 3-phosphate ⇌ PPi + CDP-1,2-dianteisopentadecanoylglycerol  (cytosol)

119. anteisopentadecanoyl-CDPdiacylglycerol-serine O-phosphatidyltransferase (rxn10230), EC 2.7.8.8
   L-Serine + CDP-1,2-dianteisopentadecanoylglycerol → CMP + H+ + Dianteisopentadecanoylphosphatidylserine  (cytosol)

120. anteisopentadecanoyl-CDPdiacylglycerol:sn-glycerol-3-phosphate 3-phosphatidyltransferase (rxn10263), EC 2.7.8.5
   Glycerol-3-phosphate + CDP-1,2-dianteisopentadecanoylglycerol → CMP + Dianteisopentadecanoylphosphatidylglycerophosphate  (cytosol)

121. isohexadecanoyl-phosphatidate cytidylyltransferase (rxn10225), EC 2.7.7.41
   CTP + 1,2-diisohexadecanoyl-sn-glycerol 3-phosphate ⇌ PPi + CDP-1,2-diisohexadecanoylglycerol  (cytosol)

122. isohexadecanoyl-CDPdiacylglycerol-serine O-phosphatidyltransferase (rxn10231), EC 2.7.8.8
   L-Serine + CDP-1,2-diisohexadecanoylglycerol → CMP + H+ + Diisohexadecanoylphosphatidylserine  (cytosol)

123. isohexadecanoyl-CDPdiacylglycerol:sn-glycerol-3-phosphate 3-phosphatidyltransferase (rxn10264), EC 2.7.8.5
   Glycerol-3-phosphate + CDP-1,2-diisohexadecanoylglycerol → CMP + Diisohexadecanoylphosphatidylglycerophosphate  (cytosol)

124. Acetamide amidohydrolase (rxn00231), EC 3.5.1.4
   H2O + Acetamide → NH3 + Acetate  (cytosol)

125. D-Glucose-6-phosphate ketol-isomerase (rxn00558), EC 5.3.1.9
   D-glucose-6-phosphate ⇌ D-fructose-6-phosphate  (cytosol)

126. Pyrophosphate:D-fructose-6-phosphate 1-phosphotransferase (rxn00551), EC 2.7.1.90
   PPi + D-fructose-6-phosphate → Phosphate + H+ + D-fructose-1,6-bisphosphate  (cytosol)

127. D-Mannose-6-phosphate ketol-isomerase (rxn00559), EC 5.3.1.8
   D-mannose-6-phosphate ⇌ D-fructose-6-phosphate  (cytosol)

128. Glycerophosphodiester glycerophosphohydrolase (rxn00622), EC 3.1.4.46
   H2O + Glycerophosphodiester → Alcohol + Glycerol-3-phosphate  (cytosol)

129. G3POA_BS (rxn05269), EC 2.3.1.15
   Glycerol-3-phosphate + 0.1 Palmitoyl-CoA + 0.03 strcoa + 0.03 Myristoyl-CoA + 0.07 fa11coa + 0.17 fa12coa + 0.01 fa1coa + 0.2 fa3coa + 0.34 fa4coa + 0.05 fa6coa ⇌ CoA + 0.01 1ag3p_BS  (cytosol)

130. glycerol-3-phosphate O-acyltransferase (rxn10410), EC 2.3.1.15
   Glycerol-3-phosphate + 0.1 Palmitoyl-CoA + 0.03 strcoa + 0.03 Myristoyl-CoA + 0.07 Iso-C17:0 CoA + 0.17 Anteiso-C17:0 CoA + 0.01 Iso-C14:0 CoA + 0.2 Iso-C15:0 CoA + 0.34 Anteiso-C15:0 CoA + 0.05 Iso-C16:0 CoA ⇌ CoA + 0.01 1ag3p_BS  (cytosol)

131. glycerol-3-phosphate acyltransferase (C12:0) (rxn08546), EC 2.3.1.15
   Glycerol-3-phosphate + Dodecanoyl-ACP → ACP + 1-dodecanoyl-sn-glycerol 3-phosphate  (cytosol)

132. tetradecanoyl-ACP:[acyl-carrier-protein] transferase (rxn05457), EC 2.3.1.1
   CoA + Myristoyl-ACP ⇌ Myristoyl-CoA + ACP  (cytosol)

133. myristoyl-glycerol-3-phosphate O-acyltransferase (rxn10203), EC 2.3.1.15
   Glycerol-3-phosphate + Myristoyl-CoA → CoA + 1-tetradecanoyl-sn-glycerol 3-phosphate  (cytosol)

134. 1-tetradecanoyl-sn-glycerol 3-phosphate O-acyltransferase (n-C14:0) (rxn08084), EC 2.3.1.51
   Myristoyl-ACP + 1-tetradecanoyl-sn-glycerol 3-phosphate → ACP + 1,2-ditetradecanoyl-sn-glycerol 3-phosphate  (cytosol)

135. 1-tetradec-7-enoyl-sn-glycerol 3-phosphate O-acyltransferase (n-C14:1) (rxn08085), EC 2.3.1.51
   Tetradecenoyl-ACP + 1-tetradec-7-enoyl-sn-glycerol 3-phosphate ⇌ ACP + 1,2-ditetradec-7-enoyl-sn-glycerol 3-phosphate  (cytosol)

136. 1-octadec-7-enoyl-sn-glycerol 3-phosphate O-acyltransferase (n-C18:1) (rxn08089), EC 2.3.1.51
   Octadecenoyl-ACP + 1-octadec-11-enoyl-sn-glycerol 3-phosphate ⇌ ACP + 1,2-dioctadec-11-enoyl-sn-glycerol 3-phosphate  (cytosol)

137. glycerol-3-phosphate acyltransferase (C14:1) (rxn08548), EC 2.3.1.15
   Glycerol-3-phosphate + Tetradecenoyl-ACP ⇌ ACP + 1-tetradec-7-enoyl-sn-glycerol 3-phosphate  (cytosol)

138. glycerol-3-phosphate acyltransferase (C18:1) (rxn08552), EC 2.3.1.15
   Glycerol-3-phosphate + Octadecenoyl-ACP ⇌ ACP + 1-octadec-11-enoyl-sn-glycerol 3-phosphate  (cytosol)

139. Lysophospholipase L1 (2-acylglycerophosphotidate, n-C18:1) (periplasm) (rxn08802), EC 3.1.1.5
   H2O + 1-octadec-11-enoyl-sn-glycerol 3-phosphate → H+ + Glycerol-3-phosphate + octadecenoate  (cytosol)

140. glycerol-3-phosphate acyltransferase (C14:0) (rxn08547), EC 2.3.1.15
   Glycerol-3-phosphate + Myristoyl-ACP → ACP + 1-tetradecanoyl-sn-glycerol 3-phosphate  (cytosol)

141. Lysophospholipase L1 (2-acylglycerophosphotidate, n-C14:0) (periplasm) (rxn08797), EC 3.1.1.5
   H2O + 1-tetradecanoyl-sn-glycerol 3-phosphate → H+ + Glycerol-3-phosphate + Myristic acid  (cytosol)

142. glycerol-3-phosphate acyltransferase (C16:0) (rxn08549), EC 2.3.1.15
   Glycerol-3-phosphate + Palmitoyl-ACP → ACP + 1-hexadecanoyl-sn-glycerol 3-phosphate  (cytosol)

143. 1-hexadecanoyl-sn-glycerol 3-phosphate O-acyltransferase (n-C16:0) (rxn08086), EC 2.3.1.51
   Palmitoyl-ACP + 1-hexadecanoyl-sn-glycerol 3-phosphate → ACP + 1,2-dihexadecanoyl-sn-glycerol 3-phosphate  (cytosol)

144. Lysophospholipase L1 (2-acylglycerophosphotidate, n-C16:0) (periplasm) (rxn08799), EC 3.1.1.5
   H2O + 1-hexadecanoyl-sn-glycerol 3-phosphate → H+ + Glycerol-3-phosphate + Palmitate  (cytosol)

145. glycerol-3-phosphate acyltransferase (C16:1) (rxn08550), EC 2.3.1.15
   Glycerol-3-phosphate + Hexadecenoyl-ACP → ACP + 1-hexadec-9-enoyl-sn-glycerol 3-phosphate  (cytosol)

146. 1-hexadec-7-enoyl-sn-glycerol 3-phosphate O-acyltransferase (n-C16:1) (rxn08087), EC 2.3.1.51
   Hexadecenoyl-ACP + 1-hexadec-9-enoyl-sn-glycerol 3-phosphate → ACP + 1,2-dihexadec-9-enoyl-sn-glycerol 3-phosphate  (cytosol)

147. Lysophospholipase L1 (2-acylglycerophosphotidate, n-C16:1) (periplasm) (rxn08800), EC 3.1.1.5
   H2O + 1-hexadec-9-enoyl-sn-glycerol 3-phosphate → H+ + Glycerol-3-phosphate + hexadecenoate  (cytosol)

148. glycerol-3-phosphate acyltransferase (C18:0) (rxn08551), EC 2.3.1.15
   Glycerol-3-phosphate + Octadecanoyl-ACP → ACP + 1-octadecanoyl-sn-glycerol 3-phosphate  (cytosol)

149. 1-octadecanoyl-sn-glycerol 3-phosphate O-acyltransferase (n-C18:0) (rxn08088), EC 2.3.1.51
   Octadecanoyl-ACP + 1-octadecanoyl-sn-glycerol 3-phosphate → ACP + 1,2-dioctadecanoyl-sn-glycerol 3-phosphate  (cytosol)

150. Lysophospholipase L1 (2-acylglycerophosphotidate, n-C18:0) (periplasm) (rxn08801), EC 3.1.1.5
   H2O + 1-octadecanoyl-sn-glycerol 3-phosphate → H+ + Glycerol-3-phosphate + ocdca  (cytosol)

151. palmitoyl-glycerol-3-phosphate O-acyltransferase (rxn10202), EC 2.3.1.15
   Glycerol-3-phosphate + Palmitoyl-CoA → CoA + 1-hexadecanoyl-sn-glycerol 3-phosphate  (cytosol)

152. palmitoyl-1-acylglycerol-3-phosphate O-acyltransferase (rxn10211), EC 2.3.1.51
   Palmitoyl-CoA + 1-hexadecanoyl-sn-glycerol 3-phosphate → CoA + 1,2-dihexadecanoyl-sn-glycerol 3-phosphate  (cytosol)

153. isoheptadecanoyl-glycerol-3-phosphate O-acyltransferase (rxn10205), EC 2.3.1.15
   Glycerol-3-phosphate + fa11coa → CoA + 1-isoheptadecanoyl-sn-glycerol 3-phosphate  (cytosol)

154. isoheptadecanoyl-1-acylglycerol-3-phosphate O-acyltransferase (rxn10214), EC 2.3.1.51
   fa11coa + 1-isoheptadecanoyl-sn-glycerol 3-phosphate → CoA + 1,2-diisoheptadecanoyl-sn-glycerol 3-phosphate  (cytosol)

155. anteisoheptadecanoyl-glycerol-3-phosphate O-acyltransferase (rxn10206), EC 2.3.1.15
   Glycerol-3-phosphate + fa12coa → CoA + 1-anteisoheptadecanoyl-sn-glycerol 3-phosphate  (cytosol)

156. anteisoheptadecanoyl-1-acylglycerol-3-phosphate O-acyltransferase (rxn10215), EC 2.3.1.51
   fa12coa + 1-anteisoheptadecanoyl-sn-glycerol 3-phosphate → CoA + 1,2-dianteisoheptadecanoyl-sn-glycerol 3-phosphate  (cytosol)

157. isotetradecanoyl-glycerol-3-phosphate O-acyltransferase (rxn10207), EC 2.3.1.15
   Glycerol-3-phosphate + fa1coa → CoA + 1-isotetradecanoyl-sn-glycerol 3-phosphate  (cytosol)

158. isotetradecanoyl-1-acylglycerol-3-phosphate O-acyltransferase (rxn10216), EC 2.3.1.51
   fa1coa + 1-isotetradecanoyl-sn-glycerol 3-phosphate → CoA + 1,2-diisotetradecanoyl-sn-glycerol 3-phosphate  (cytosol)

159. isopentadecanoyl-glycerol-3-phosphate O-acyltransferase (rxn10208), EC 2.3.1.15
   Glycerol-3-phosphate + fa3coa → CoA + 1-isopentadecanoyl-sn-glycerol 3-phosphate  (cytosol)

160. isopentadecanoyl-1-acylglycerol-3-phosphate O-acyltransferase (rxn10217), EC 2.3.1.51
   fa3coa + 1-isopentadecanoyl-sn-glycerol 3-phosphate → CoA + 1,2-diisopentadecanoyl-sn-glycerol 3-phosphate  (cytosol)

161. anteisopentadecanoyl-glycerol-3-phosphate O-acyltransferase (rxn10209), EC 2.3.1.15
   Glycerol-3-phosphate + fa4coa → CoA + 1-anteisopentadecanoyl-sn-glycerol 3-phosphate  (cytosol)

162. anteisopentadecanoyl-1-acylglycerol-3-phosphate O-acyltransferase (rxn10218), EC 2.3.1.51
   fa4coa + 1-anteisopentadecanoyl-sn-glycerol 3-phosphate → CoA + 1,2-dianteisopentadecanoyl-sn-glycerol 3-phosphate  (cytosol)

163. isohexadecanoyl-glycerol-3-phosphate O-acyltransferase (rxn10210), EC 2.3.1.15
   Glycerol-3-phosphate + fa6coa → CoA + 1-isohexadecanoyl-sn-glycerol 3-phosphate  (cytosol)

164. isohexadecanoyl-1-acylglycerol-3-phosphate O-acyltransferase (rxn10219), EC 2.3.1.51
   fa6coa + 1-isohexadecanoyl-sn-glycerol 3-phosphate → CoA + 1,2-diisohexadecanoyl-sn-glycerol 3-phosphate  (cytosol)

165. stearoyl-1-acylglycerol-3-phosphate O-acyltransferase (rxn10213), EC 2.3.1.51
   strcoa + 1-octadecanoyl-sn-glycerol 3-phosphate → CoA + 1,2-dioctadecanoyl-sn-glycerol 3-phosphate  (cytosol)

166. myristoyl-1-acylglycerol-3-phosphate O-acyltransferase (rxn10212), EC 2.3.1.51
   Myristoyl-CoA + 1-tetradecanoyl-sn-glycerol 3-phosphate → CoA + 1,2-ditetradecanoyl-sn-glycerol 3-phosphate  (cytosol)

167. Lysophospholipase L1 (2-acylglycerophosphotidate, n-C14:1) (periplasm) (rxn08798), EC 3.1.1.5
   H2O + 1-tetradec-7-enoyl-sn-glycerol 3-phosphate → H+ + Glycerol-3-phosphate + tetradecenoate  (cytosol)

168. 1-tetradecanoyl-sn-glycerol 3-phosphate O-acyltransferase (n-C12:0) (rxn08083), EC 2.3.1.51
   Dodecanoyl-ACP + 1-dodecanoyl-sn-glycerol 3-phosphate → ACP + 1,2-didodecanoyl-sn-glycerol 3-phosphate  (cytosol)

169. Lysophospholipase L1 (2-acylglycerophosphotidate, n-C12:0) (periplasm) (rxn08796), EC 3.1.1.5
   H2O + 1-dodecanoyl-sn-glycerol 3-phosphate → H+ + Glycerol-3-phosphate + ddca  (cytosol)

170. 3-Guanidinopropanoate amidinopropionase (rxn00662), EC 3.5.3.17
   H2O + 3-Guanidinopropanoate → Urea + beta-Alanine  (cytosol)

171. Glycerone phosphate phosphohydrolase (alkaline optimum) (rxn00743), EC 3.1.3.1
   H2O + Glycerone-phosphate → Phosphate + H+ + Glycerone  (cytosol)

172. sn-Glycero-3-phospho-1-inositol glycerophosphohydrolase (rxn00889), EC 3.1.4.44, 3.1.4.46
   H2O + sn-glycero-3-Phospho-1-inositol → Glycerol-3-phosphate + L-Inositol  (cytosol)

173. Phenol sulfate sulfohydrolase (rxn00925), EC 3.1.6.1
   H2O + Arylsulfate → Sulfate + H+ + Phenol  (cytosol)

174. S-(5-deoxy-D-ribos-5-yl)-L-homocysteine homocysteine-lyase (rxn00955), EC 4.4.1.21
   H2O + S-Ribosylhomocysteine → D-Ribose + Homocysteine  (cytosol)

175. citrate hydro-lyase (rxn00973), EC 4.2.1.3
   Citrate ⇌ Isocitrate  (cytosol)

176. butanoate:NAD+ delta2-oxidoreductase (rxn01237), EC 1.3.1.31
   NADH + H+ + 2-Butenoate → NAD + Butyrate  (cytosol)

177. Isomaltose 6-alpha-D-glucanohydrolase (rxn01259), EC 3.2.1.10
   H2O + Brachiose → 2 D-Glucose  (cytosol)

178. Amylomaltase (maltohexaose) (rxn08129), EC 2.4.1.25
   Maltose + Maltohexaose ⇌ D-Glucose + Maltoheptaose  (cytosol)

179. Glucokinase (rxn09502), EC 2.7.1.2
   ATP + D-Glucose → ADP + beta-D-Glucose 6-phosphate  (cytosol)

180. beta-glucosidase (methyl-alpha-D-glucoside) (rxn09978), EC 3.2.1.21
   H2O + alpha-Methyl-D-glucoside ⇌ D-Glucose + Methanol  (cytosol)

181. beta-glucosidase (rxn09979), EC 3.2.1.21
   H2O + beta-Methylglucoside ⇌ D-Glucose + Methanol  (cytosol)

182. N-Sulfo-D-glucosamine sulfohydrolase (rxn01441), EC 3.10.1.1
   H2O + N-Sulfo-D-glucosamine → Sulfate + GLUM  (cytosol)

183. succinyl-CoA:3-hydroxy-3-methylglutarate CoA-transferase (rxn01503), EC 2.8.3.13
   Succinyl-CoA + Meglutol ⇌ Succinate + HMG-CoA  (cytosol)

184. O-Succinyl-L-homoserine succinate-lyase (adding cysteine) (rxn01816), EC 2.5.1.48, 4.2.99.9
   Succinate + Cystathionine ⇌ L-Cysteine + O-Succinyl-L-homoserine  (cytosol)

185. thiazole phosphate synthesis (xylulose 5-phosphate), yeast-specific (rxn09631)
   Glycine + H+ + L-Cysteine + D-Xylulose5-phosphate + O-Acetyl-L-homoserine → 3 H2O + CO2 + NH3 + Pyruvate + Acetate + GABA + 4-Methyl-5--2-phosphoethyl-thiazole  (cytosol)

186. ATP:streptomycin 3''-adenylyltransferase (rxn01594), EC 2.7.7.47
   ATP + Streptomycin → PPi + 3''-Adenylylstreptomycin  (cytosol)

187. Purine nucleoside:orthophosphate ribosyltransferase (rxn01684), EC 2.4.2.1
   Phosphate + H+ + Nebularine ⇌ Purine + Ribose 1-phosphate  (cytosol)

188. Shikimate:NADP+ 5-oxidoreductase (rxn01741), EC 1.1.1.25
   NADPH + H+ + 5-Dehydroshikimate → NADP + Shikimate  (cytosol)

189. D-O-Phosphoserine phosphohydrolase (rxn02046), EC 3.1.3.3
   H2O + D-O-Phosphoserine → Phosphate + H+ + D-Serine  (cytosol)

190. dTDPglucose 4-epimerase (rxn02138), EC 5.1.3.2
   dTDPglucose ⇌ dTDP-galactose  (cytosol)

191. 2-Acetolactate methylmutase (rxn02187), EC 5.4.99.3, 1.1.1.86
   2-Oxo-3-hydroxyisovalerate → ALCTT  (cytosol)

192. 3'-Ribonucleotide phosphohydrolase (rxn02195), EC 3.1.3.6
   H2O + 3'-Ribonucleotide → Phosphate + H+ + Ribonucleoside  (cytosol)

193. rxn02425
   H2O + L-methylmalonyl-CoA → CoA + H+ + Methylmalonate  (cytosol)

194. Nucleoside-2',3'-cyclic-phosphate 3'-nucleotidohydrolase (rxn02454), EC 3.1.4.16
   H2O + 2',3'-Cyclic nucleotide → Nucleoside 3'-phosphate  (cytosol)

195. (S,S)-Butane-2,3-diol:NAD+ oxidoreductase (rxn02632), EC 1.1.1.76
   NAD + (S,S)-2,3-Butanediol ⇌ NADH + H+ + (S)-Acetoin  (cytosol)

196. N-Acetylmuramoyl-Ala amidohydrolase (rxn02875), EC 3.5.1.28
   H2O + N-Acetylmuramoyl-Ala ⇌ L-Alanine + N-Acetyl-D-muramoate  (cytosol)

197. g-glutamyltransferase (rxn09521), EC 2.3.2.2
   L-Alanine + GSH ⇌ Cys-Gly + 5-L-Glutamyl-L-alanine  (cytosol)

198. N-Acetylmuramoyl-Ala amidohydrolase (rxn14346), EC 3.5.1.28
   H2O + N-Acetylmuramoyl-Ala ⇌ L-Alanine + N-Acetylmuramate  (cytosol)

199. Trihexosylceramide N-acetylhexosaminohydrolase (rxn02922), EC 3.2.1.52
   H2O + Globoside → N-Acetyl-D-chondrosamine + Trihexosylceramide  (cytosol)

200. 3-Phospho-D-erythronate hydro-lyase (rxn02936), EC 4.2.1.11
   3-Phospho-D-erythronate ⇌ H2O + Phosphoenol-4-deoxy-3-tetrulosonate  (cytosol)

201. (S)-4-Amino-5-oxopentanoate:NADP+ 5-oxidoreductase (rxn02990), EC 1.2.1.41
   NADP + Phosphate + L-Glutamate1-semialdehyde ⇌ NADPH + L-Glutamyl 1-phosphate  (cytosol)

202. Androstan-3alpha,17beta-diol:NAD+ oxidoreductase (rxn03008), EC 1.1.1.53
   NADH + H+ + Androstanolone → NAD + Androstan-3alpha,17beta-diol  (cytosol)

203. Glycodeoxycholate amidohydrolase (rxn03094), EC 3.5.1.24
   H2O + Glycodeoxycholate ⇌ Glycine + Deoxycholate  (cytosol)